EMBL GEMs Pantoea agglomerans C410P1: Murein Recycling
Organism: Pantoea agglomerans C410P1
35 reactions and 34 genes.
The model file names no subsystems; reactions are grouped by the subsystem or pathway that their identifiers have in BiGG, VMH, KEGG or MetaCyc, so a group may be only a fragment of its pathway.

1. D-alanine-D-alanine dipeptidase, EC 3.4.13.22
   D-Alanyl-D-alanine + H2O -> 2 D-Alanine  (cytosol)
   Genes: WP_069025922.1

2. Murein D,D-endopeptidase (murein3px4p) (periplasm)
   H2O + Two disacharide linked murein units, tripeptide crosslinked tetrapeptide (A2pm->D-ala) (middle of chain) -> Two linked disacharide tetrapeptide and tripeptide murein units (uncrosslinked, middle of chain)  (periplasm)
   Genes: dacB [WP_010251813_1] or mepA [WP_010257953_1] or pbpG [WP_010669685_1]

3. Murein lytic transglycosylase (murein4p3p) (periplasm)
   Two linked disacharide tetrapeptide and tripeptide murein units (uncrosslinked, middle of chain) -> N-Acetyl-D-glucosamine(anhydrous)N-Acetylmuramyl-tripeptide + N-Acetyl-D-glucosamine(anhydrous)N-Acetylmuramyl-tetrapeptide  (periplasm)
   Genes: WP_010246204.1 or mltA [WP_010248620_1] or mltC [WP_010248892_1] or mltF [WP_010257637_1] or mltD [WP_022625195_1] or WP_031594452.1 or sltY [WP_033756501_1]

4. N-Acetyl-D-glucosamine(anhydrous)N-Acetylmuramyl-tripeptide amidase (periplasm)
   N-Acetyl-D-glucosamine(anhydrous)N-Acetylmuramyl-tripeptide + H2O -> L-alanine-D-glutamate-meso-2,6-diaminoheptanedioate + N-Acetyl-D-glucosamine(anhydrous)N-Acetylmuramic acid  (periplasm)
   Genes: amiC [WP_010248623_1] or amiA [WP_010259947_1] or WP_069025434.1

5. Tripeptide (LalaDgluMdap) transport via ABC system (periplasm)
   ATP [cytosol] + H2O [cytosol] + L-alanine-D-glutamate-meso-2,6-diaminoheptanedioate [periplasm] -> L-alanine-D-glutamate-meso-2,6-diaminoheptanedioate [cytosol] + ADP [cytosol] + H+ [cytosol] + Phosphate [cytosol]
   Genes: oppB [WP_010244379_1] and oppD [WP_010244386_1] and WP_010244389.1 and WP_031593133.1 and WP_069026328.1

6. L-alanyl-gamma-D-glutamyl-meso-diaminopimelate hydrolase
   L-alanine-D-glutamate-meso-2,6-diaminoheptanedioate + H2O -> Meso-2,6-Diaminoheptanedioate + L-alanine-D-glutamate  (cytosol)
   Genes: WP_069026329.1

7. L-alanyl-gamma-glutamate epimerase, EC 5.1.1.20
   L-alanine-D-glutamate <-> L-alanine-L-glutamate  (cytosol)
   Genes: WP_069026330.1

8. L-alanyl-gamma-L-glutamate peptidase, EC 3.4.13.18
   L-alanine-L-glutamate + H2O -> L-Alanine + L-Glutamate  (cytosol)
   Genes: WP_069025861.1

9. UDP-N-acetylmuramate:L-alanyl-gamma-D-glutamyl-meso-diaminopimelate ligase
   L-alanine-D-glutamate-meso-2,6-diaminoheptanedioate + ATP + UDP-N-acetylmuramate -> ADP + H+ + Phosphate + UDP-N-acetylmuramoyl-L-alanyl-D-gamma-glutamyl-meso-2,6-diaminopimelate  (cytosol)
   Genes: mpl [WP_010256463_1]

10. GlcNAc-anhMurNAc transport in via proton symport (periplasm)
   N-Acetyl-D-glucosamine(anhydrous)N-Acetylmuramic acid [periplasm] + H+ [periplasm] -> N-Acetyl-D-glucosamine(anhydrous)N-Acetylmuramic acid [cytosol] + H+ [cytosol]
   Genes: WP_069025891.1

11. N-Acetyl-D-glucosamine(anhydrous)N-Acetylmuramyl beta -1,4-N-acetylglucosaminidase
   N-Acetyl-D-glucosamine(anhydrous)N-Acetylmuramic acid + H2O -> N-Acetyl-D-glucosamine + 1,6-anhydrous-N-Acetylmuramate  (cytosol)
   Genes: nagZ [WP_022625859_1]

12. N-acetylglucosamine kinase, EC 2.7.1.59
   N-Acetyl-D-glucosamine + ATP -> N-Acetyl-D-glucosamine 6-phosphate + ADP + H+  (cytosol)

13. 1,6-anhydrous-N-Acetylmuramate kinase
   1,6-anhydrous-N-Acetylmuramate + ATP + H2O -> N-acetylmuramate 6-phosphate + ADP + H+  (cytosol)
   Genes: anmK [WP_033767108_1]

14. GlcNAc-anhMurNAc tripeptide transport in via proton symport (periplasm)
   N-Acetyl-D-glucosamine(anhydrous)N-Acetylmuramyl-tripeptide [periplasm] + H+ [periplasm] -> N-Acetyl-D-glucosamine(anhydrous)N-Acetylmuramyl-tripeptide [cytosol] + H+ [cytosol]
   Genes: WP_069025891.1

15. N-Acetyl-D-glucosamine(anhydrous)N-Acetylmuramyl-tripeptide amidase
   N-Acetyl-D-glucosamine(anhydrous)N-Acetylmuramyl-tripeptide + H2O -> L-alanine-D-glutamate-meso-2,6-diaminoheptanedioate + N-Acetyl-D-glucosamine(anhydrous)N-Acetylmuramic acid  (cytosol)
   Genes: WP_010671836.1

16. N-Acetyl-D-glucosamine(anhydrous)N-Acetylmuramyl-tripeptide beta -1,4-N-acetylglucosaminidase
   N-Acetyl-D-glucosamine(anhydrous)N-Acetylmuramyl-tripeptide + H2O -> N-Acetyl-D-glucosamine + 1,6-anhydrous-N-Acetylmuramyl-tripeptide  (cytosol)
   Genes: nagZ [WP_022625859_1]

17. Anhydrous-N-Acetylmuramyl-tripeptide amidase
   1,6-anhydrous-N-Acetylmuramyl-tripeptide + H2O -> L-alanine-D-glutamate-meso-2,6-diaminoheptanedioate + 1,6-anhydrous-N-Acetylmuramate  (cytosol)
   Genes: WP_010671836.1

18. N-Acetyl-D-glucosamine(anhydrous)N-Acetylmuramyl-tetrapeptide amidase (periplasm)
   N-Acetyl-D-glucosamine(anhydrous)N-Acetylmuramyl-tetrapeptide + H2O -> L-alanine-D-glutamate-meso-2,6-diaminoheptanedioate-D-alanine + N-Acetyl-D-glucosamine(anhydrous)N-Acetylmuramic acid  (periplasm)
   Genes: amiC [WP_010248623_1] or amiA [WP_010259947_1] or WP_069025434.1

19. Tetrapeptide (LalaDgluMdapDala) transport via ABC system (periplasm)
   ATP [cytosol] + H2O [cytosol] + L-alanine-D-glutamate-meso-2,6-diaminoheptanedioate-D-alanine [periplasm] -> L-alanine-D-glutamate-meso-2,6-diaminoheptanedioate-D-alanine [cytosol] + ADP [cytosol] + H+ [cytosol] + Phosphate [cytosol]
   Genes: oppB [WP_010244379_1] and oppD [WP_010244386_1] and WP_010244389.1 and WP_031593133.1 and WP_031593134.1

20. Tetrapeptide L,D-carboxypeptidase
   L-alanine-D-glutamate-meso-2,6-diaminoheptanedioate-D-alanine + H2O -> L-alanine-D-glutamate-meso-2,6-diaminoheptanedioate + D-Alanine  (cytosol)
   Genes: WP_010669878.1

21. UDP-N-acetylmuramate:L-alanyl-gamma-D-glutamyl-meso-diaminopimelate-D-alanine ligase
   L-alanine-D-glutamate-meso-2,6-diaminoheptanedioate-D-alanine + ATP + UDP-N-acetylmuramate -> ADP + H+ + Phosphate + UDP-N-acetylmuramoyl-L-alanyl-D-gamma-glutamyl-meso-2,6-diaminopimelate-D-alanine  (cytosol)
   Genes: mpl [WP_010256463_1]

22. UDP-N-acetylmuramoyl-L-alanyl-D-gamma-glutamyl-meso-2,6-diaminopimelate-D-alanine L,D-carboxypeptidase
   H2O + UDP-N-acetylmuramoyl-L-alanyl-D-gamma-glutamyl-meso-2,6-diaminopimelate-D-alanine -> D-Alanine + UDP-N-acetylmuramoyl-L-alanyl-D-gamma-glutamyl-meso-2,6-diaminopimelate  (cytosol)
   Genes: WP_010669878.1

23. GlcNAc-anhMurNAc tetrapeptide transport in via proton symport (periplasm)
   N-Acetyl-D-glucosamine(anhydrous)N-Acetylmuramyl-tetrapeptide [periplasm] + H+ [periplasm] -> N-Acetyl-D-glucosamine(anhydrous)N-Acetylmuramyl-tetrapeptide [cytosol] + H+ [cytosol]
   Genes: WP_069025891.1

24. N-Acetyl-D-glucosamine(anhydrous)N-Acetylmuramyl-tetrapeptide amidase
   N-Acetyl-D-glucosamine(anhydrous)N-Acetylmuramyl-tetrapeptide + H2O -> L-alanine-D-glutamate-meso-2,6-diaminoheptanedioate-D-alanine + N-Acetyl-D-glucosamine(anhydrous)N-Acetylmuramic acid  (cytosol)
   Genes: WP_010671836.1

25. N-Acetyl-D-glucosamine(anhydrous)N-Acetylmuramyl-tetrapeptide L,D-carboxypeptidase
   N-Acetyl-D-glucosamine(anhydrous)N-Acetylmuramyl-tetrapeptide + H2O -> D-Alanine + N-Acetyl-D-glucosamine(anhydrous)N-Acetylmuramyl-tripeptide  (cytosol)
   Genes: WP_010669878.1

26. N-Acetyl-D-glucosamine(anhydrous)N-Acetylmuramyl-tetrapeptide beta -1,4-N-acetylglucosaminidase
   N-Acetyl-D-glucosamine(anhydrous)N-Acetylmuramyl-tetrapeptide + H2O -> N-Acetyl-D-glucosamine + 1,6-anhydrous-N-Acetylmuramyl-tetrapeptide  (cytosol)
   Genes: nagZ [WP_022625859_1]

27. Anhydrous-N-Acetylmuramyl-tetrapeptide amidase
   1,6-anhydrous-N-Acetylmuramyl-tetrapeptide + H2O -> L-alanine-D-glutamate-meso-2,6-diaminoheptanedioate-D-alanine + 1,6-anhydrous-N-Acetylmuramate  (cytosol)
   Genes: WP_010671836.1

28. Anhydrous-N-Acetylmuramyl-tetrapeptide L,D-carboxypeptidase
   1,6-anhydrous-N-Acetylmuramyl-tetrapeptide + H2O -> D-Alanine + 1,6-anhydrous-N-Acetylmuramyl-tripeptide  (cytosol)
   Genes: WP_010669878.1

29. Murein D,D-endopeptidase (murein5px4p) (periplasm)
   H2O + Two disacharide linked murein units, pentapeptide crosslinked tetrapeptide (A2pm->D-ala) (middle of chain) -> Two linked disacharide pentapeptide and tetrapeptide murein units (uncrosslinked, middle of chain)  (periplasm)
   Genes: dacB [WP_010251813_1] or mepA [WP_010257953_1] or pbpG [WP_010669685_1]

30. Murein D,D-endopeptidase (murein4px4px4p) (periplasm)
   H2O + Three disacharide linked murein units (tetrapeptide crosslinked tetrapeptide (A2pm->D-ala) & tetrapeptide corsslinked tetrapeptide (A2pm->D-ala)) (middle of chain) -> Three disacharide linked murein units (tetrapeptide crosslinked tetrapeptide (A2pm->D-ala), one uncrosslinked tetrapaptide) (middle of chain)  (periplasm)
   Genes: dacB [WP_010251813_1] or mepA [WP_010257953_1] or pbpG [WP_010669685_1]

31. Murein lytic transglycosylase (murein4px4p4p) (periplasm)
   Three disacharide linked murein units (tetrapeptide crosslinked tetrapeptide (A2pm->D-ala), one uncrosslinked tetrapaptide) (middle of chain) -> N-Acetyl-D-glucosamine(anhydrous)N-Acetylmuramyl-tetrapeptide + Two disacharide linked murein units, tetrapeptide corsslinked tetrapeptide (A2pm->D-ala) (middle of chain)  (periplasm)
   Genes: WP_010246204.1 or mltA [WP_010248620_1] or mltC [WP_010248892_1] or mltF [WP_010257637_1] or mltD [WP_022625195_1] or WP_031594452.1 or sltY [WP_033756501_1]

32. Murein D,D-endopeptidase (murein4px4p) (periplasm)
   H2O + Two disacharide linked murein units, tetrapeptide corsslinked tetrapeptide (A2pm->D-ala) (middle of chain) -> Two linked disacharide tetrapeptide murein units (uncrosslinked, middle of chain)  (periplasm)
   Genes: dacB [WP_010251813_1] or mepA [WP_010257953_1] or pbpG [WP_010669685_1]

33. Murein lytic transglycosylase (murein4p4p) (periplasm)
   Two linked disacharide tetrapeptide murein units (uncrosslinked, middle of chain) -> 2 N-Acetyl-D-glucosamine(anhydrous)N-Acetylmuramyl-tetrapeptide  (periplasm)
   Genes: WP_010246204.1 or mltA [WP_010248620_1] or mltC [WP_010248892_1] or mltF [WP_010257637_1] or mltD [WP_022625195_1] or WP_031594452.1 or sltY [WP_033756501_1]

34. Murein L,D-endopeptidase (murein5px3p) (periplasm)
   H2O + Two disacharide linked murein units, pentapeptide corsslinked tripeptide (A2pm->A2pm) (middle of chain) -> Two linked disacharide pentapeptide and tripeptide murein units (uncrosslinked, middle of chain)  (periplasm)
   Genes: WP_010260049.1 or WP_022625563.1 or WP_069025330.1 or WP_069025521.1 or WP_069026418.1

35. Murein lytic transglycosylase (murein3p3p) (periplasm)
   Two linked disacharide tripeptide murein units (uncrosslinked, middle of chain) -> 2 N-Acetyl-D-glucosamine(anhydrous)N-Acetylmuramyl-tripeptide  (periplasm)
   Genes: WP_010246204.1 or mltA [WP_010248620_1] or mltC [WP_010248892_1] or mltF [WP_010257637_1] or mltD [WP_022625195_1] or WP_031594452.1 or sltY [WP_033756501_1]

Genes: oppB, oppD, WP_010244389.1, WP_031593133.1, WP_069026328.1, WP_010669878.1, WP_031593134.1, WP_010671836.1, amiC, amiA, WP_069025434.1, nagZ, WP_069025891.1, WP_069025922.1, WP_069026330.1, anmK, WP_069026329.1, WP_069025861.1, dacB, mepA, pbpG, WP_010260049.1, WP_022625563.1, WP_069025330.1, WP_069025521.1, WP_069026418.1, WP_010246204.1, mltA, mltC, mltF, mltD, WP_031594452.1, sltY, mpl